One subsystem of model_PKT_iprop (anicetdji/metabolic-modelling), a genome-scale metabolic model of Escherichia coli str. K-12 substr. MG1655: 268 reactions and 7 genes (part 2 of 2).
The model file names no subsystems; reactions are grouped by the subsystem or pathway that their identifiers have in BiGG, VMH, KEGG or MetaCyc, so a group may be only a fragment of its pathway.

- Glycerol 2-phosphate [extracellular] <-> Glycerol 2-phosphate [periplasm]. Glycerol-2-phosphate transport via diffusion (extracellular to periplasm), encoded by ompC or phoE or ompF or ompN.
- Glycerol 3-phosphate [extracellular] <-> Glycerol 3-phosphate [periplasm]. Glycerol-3-phosphate transport via diffusion (extracellular to periplasm), encoded by phoE or ompF or ompN or ompC.
- (R)-Glycerate [extracellular] <-> (R)-Glycerate [periplasm]. D-glycerate transport via diffusion (extracellular to periplasm), encoded by phoE or ompF or ompN or ompC.
- Glycolate [extracellular] <-> Glycolate [periplasm]. glycolate transport via diffusion (extracellular to periplasm), encoded by phoE or ompF or ompN or ompC.
- Glycerol [extracellular] <-> Glycerol [periplasm]. glycerol transport via diffusion (extracellular to periplasm), encoded by phoE or ompF or ompN or ompC.
- Glycine [extracellular] <-> Glycine [periplasm]. Glycine transport via diffusion (extracellular to periplasm), encoded by phoE or ompF or ompN or ompC.
- GMP [extracellular] <-> GMP [periplasm]. GMP transport via diffusion (extracellular to periplasm), encoded by ompN or ompC or phoE or ompF.
- Guanosine [extracellular] <-> Guanosine [periplasm]. guanosine transport via diffusion (extracellular to periplasm), encoded by phoE or ompF or ompN or ompC.
- Oxidized glutathione [extracellular] <-> Oxidized glutathione [periplasm]. glutathione (ox) transport via diffusion (extracellular to periplasm), encoded by phoE or ompF or ompN or ompC.
- Reduced glutathione [extracellular] <-> Reduced glutathione [periplasm]. glutathione transport via diffusion (extracellular to periplasm), encoded by phoE or ompF or ompN or ompC.
- GTP [extracellular] <-> GTP [periplasm]. GTP transport via diffusion (extracellular to periplasm), encoded by phoE or ompF or ompN or ompC.
- Hydrogen peroxide [extracellular] <-> Hydrogen peroxide [periplasm]. hydrogen peroxide transport via diffusion (external), encoded by phoE or ompF or ompN or ompC.
- H2O [extracellular] <-> H2O [periplasm]. H2O transport via diffusion (extracellular to periplasm), encoded by ompA or ompL or ompC or phoE or ompG or ompN or ompF (can also be spontaneous).
- Hydrogen sulfide [extracellular] <-> Hydrogen sulfide [periplasm]. h2s transport via diffusion (extracellular to periplasm), encoded by phoE or ompF or ompN or ompC.
- H2 [extracellular] <-> H2 [periplasm]. hydrogen transport via diffusion (extracellular to periplasm), encoded by phoE or ompF or ompN or ompC.
- 3-hydroxycinnamic acid [extracellular] <-> 3-hydroxycinnamic acid [periplasm]. 3-hydroxycinnamic acid transport via diffusion (extracellular to periplasm), encoded by phoE or ompF or ompN or ompC.
- Hg2+ [extracellular] <-> Hg2+ [periplasm]. mercury (Hg+2) transport via diffusion (extracellular to periplasm), encoded by phoE or ompF or ompN or ompC.
- L-Histidine [extracellular] <-> L-Histidine [periplasm]. L-histidine transport via diffusion (extracellular to periplasm), encoded by phoE or ompF or ompN or ompC.
- L-Homoserine [extracellular] <-> L-Homoserine [periplasm]. L-homoserine transport via diffusion (extracellular to periplasm), encoded by phoE or ompF or ompN or ompC.
- 3-(3-hydroxy-phenyl)propionate [extracellular] <-> 3-(3-hydroxy-phenyl)propionate [periplasm]. 3-(3-hydroxyphenyl)propionate transport via diffusion (extracellular to periplasm), encoded by ompF or ompN or ompC or phoE.
- Hexanoate (n-C6:0) [extracellular] <-> Hexanoate (n-C6:0) [periplasm]. Hexanoate transport via diffusion (extracellular to periplasm), encoded by ompC or phoE or ompF or ompN.
- Hypoxanthine [extracellular] <-> Hypoxanthine [periplasm]. Hypoxanthine transport via diffusion (extracellular to periplasm), encoded by phoE or ompF or ompN or ompC.
- H+ [extracellular] <-> H+ [periplasm]. proton transport via diffusion (extracellular to periplasm), encoded by ompF or ompN or ompC or phoE.
- L-Idonate [extracellular] <-> L-Idonate [periplasm]. L-idonate transport via diffusion (extracellular to periplasm), encoded by phoE or ompF or ompN or ompC.
- L-Isoleucine [extracellular] <-> L-Isoleucine [periplasm]. L-isoleucine transport via diffusion (extracellular to periplasm), encoded by phoE or ompF or ompN or ompC.
- IMP [extracellular] <-> IMP [periplasm]. IMP transport via diffusion (extracellular to periplasm), encoded by phoE or ompF or ompN or ompC.
- Indole [extracellular] <-> Indole [periplasm]. Indole transport via diffusion (extracellular to periplasm), encoded by phoE or ompF or ompN or ompC.
- myo-Inositol [extracellular] <-> myo-Inositol [periplasm]. inositol transport via diffusion (extracellular to periplasm), encoded by phoE or ompF or ompN or ompC.
- Isethionic acid [extracellular] <-> Isethionic acid [periplasm]. isethionate transport via diffusion (extracellular to periplasm), encoded by phoE or ompF or ompN or ompC.
- potassium [extracellular] <-> potassium [periplasm]. potassium transport via diffusion (extracellular to periplasm), encoded by phoE or ompF or ompN or ompC.
- L-alanine-D-glutamate [extracellular] <-> L-alanine-D-glutamate [periplasm]. L-alanyl-D-glutamate transport via diffusion (extracellular to periplasm), encoded by ompC or ompN or phoE or ompF.
- L-alanine-L-glutamate [extracellular] <-> L-alanine-L-glutamate [periplasm]. L-alanyl-L-glutamate transport via diffusion (extracellular to periplasm), encoded by ompC or ompN or phoE or ompF.
- Lactose [extracellular] <-> Lactose [periplasm]. Lactose transport via diffusion (extracellular to periplasm), encoded by phoE or ompF or ompN or ompC.
- L-Leucine [extracellular] <-> L-Leucine [periplasm]. L-leucine transport via diffusion (extracellular to periplasm), encoded by phoE or ompF or ompN or ompC.
- Lipoate [extracellular] <-> Lipoate [periplasm]. lipoate transport via diffusion (extracellular to periplasm), encoded by ompN or ompC or ompF or phoE.
- L-Lysine [extracellular] <-> L-Lysine [periplasm]. L-lysine transport via diffusion (extracellular to periplasm), encoded by phoE or ompF or ompN or ompC.
- L-Lyxose [extracellular] <-> L-Lyxose [periplasm]. L-Lyxose transport via diffusion (extracellular to periplasm), encoded by phoE or ompF or ompN or ompC.
- D-Malate [extracellular] <-> D-Malate [periplasm]. D-Malate transport via diffusion (extracellular to periplasm), encoded by ompC or ompN or phoE or ompF.
- L-Malate [extracellular] <-> L-Malate [periplasm]. Malate transport via diffusion (extracellular to periplasm), encoded by phoE or ompF or ompN or ompC.
- D-Mannose 6-phosphate [extracellular] <-> D-Mannose 6-phosphate [periplasm]. Mannose 6-phosphate transport via diffusion (extracellular to periplasm), encoded by phoE or ompF or ompN or ompC.
- 2(alpha-D-Mannosyl)-D-glycerate [extracellular] <-> 2(alpha-D-Mannosyl)-D-glycerate [periplasm]. 2-O-alpha-mannosyl-D-glycerate transport via diffusion (extracellular to periplasm), encoded by phoE or ompF or ompN or ompC.
- D-Mannose [extracellular] <-> D-Mannose [periplasm]. D-mannose transport via diffusion (extracellular to periplasm), encoded by phoE or ompF or ompN or ompC.
- Melibiose [extracellular] <-> Melibiose [periplasm]. melibiose transport via diffusion (extracellular to periplasm), encoded by phoE or ompF or ompN or ompC.
- Methanol [extracellular] <-> Methanol [periplasm]. Methanol transport via diffusion (extracellular to periplasm), encoded by ompN or ompF or ompC or phoE.
- D-Methionine [extracellular] <-> D-Methionine [periplasm]. D-methionine transport via diffusion (extracellular to periplasm), encoded by phoE or ompF or ompN or ompC.
- L-Methionine Sulfoxide [extracellular] <-> L-Methionine Sulfoxide [periplasm]. L-methionine S-oxide diffusion (extracellular), encoded by phoE or ompF or ompN or ompC.
- L-methionine-R-sulfoxide [extracellular] <-> L-methionine-R-sulfoxide [periplasm]. L-methionine R-oxide diffusion (extracellular), encoded by phoE or ompF or ompN or ompC.
- L-Methionine [extracellular] <-> L-Methionine [periplasm]. L-methionine transport via diffusion (extracellular to periplasm), encoded by phoE or ompF or ompN or ompC.
- magnesium [extracellular] <-> magnesium [periplasm]. magnesium (Mg+2) transport via diffusion (extracellular to periplasm), encoded by phoE or ompF or ompN or ompC.
- minocycline [extracellular] <-> minocycline [periplasm]. Minocycline transport via diffusion (extracellular to periplasm), encoded by ompN or ompC or ompF or phoE.
- S-Methyl-L-methionine [extracellular] <-> S-Methyl-L-methionine [periplasm]. S-methyl-L-methionine transport via diffusion (extracellular to periplasm), encoded by phoE or ompF or ompN or ompC.
- D-Mannitol [extracellular] <-> D-Mannitol [periplasm]. mannitol transport via diffusion (extracellular to periplasm), encoded by phoE or ompF or ompN or ompC.
- Mn2+ [extracellular] <-> Mn2+ [periplasm]. Manganese (Mn+2) transport via diffusion (extracellular to periplasm), encoded by phoE or ompF or ompN or ompC.
- Molybdate [extracellular] <-> Molybdate [periplasm]. molybdate transport via diffusion (extracellular to periplasm), encoded by phoE or ompF or ompN or ompC.
- methanesulfonate [extracellular] <-> methanesulfonate [periplasm]. methanesulfonate transport via diffusion (extracellular to periplasm), encoded by phoE or ompF or ompN or ompC.
- Nitrous oxide [extracellular] <-> Nitrous oxide [periplasm]. nitrious oxide transport via diffusion (extracellular to periplasm), encoded by phoE or ompF or ompN or ompC.
- Nicotinate [extracellular] <-> Nicotinate [periplasm]. Nicotinic acid transport via diffusion (extracellular to periplasm), encoded by phoE or ompF or ompN or ompC.
- Sodium [extracellular] <-> Sodium [periplasm]. sodium transport via diffusion (extracellular to periplasm), encoded by phoE or ompF or ompN or ompC.
- Ammonium [extracellular] <-> Ammonium [periplasm]. ammonia transport via diffusion (extracellular to periplasm), encoded by phoE or ompF or ompN or ompC.
- nickel [extracellular] <-> nickel [periplasm]. nickel transport via diffusion (extracellular to periplasm), encoded by phoE or ompF or ompN or ompC.
- NMN [extracellular] <-> NMN [periplasm]. NMN transport via diffusion (extracellular to periplasm), encoded by phoE or ompF or ompN or ompC.
- Nitrite [extracellular] <-> Nitrite [periplasm]. nitrite transport via diffusion (extracellular to periplasm), encoded by phoE or ompF or ompN or ompC.
- Nitrate [extracellular] <-> Nitrate [periplasm]. nitrate transport via diffusion (extracellular to periplasm), encoded by ompN or phoE or ompF or ompC.
- Nitric oxide [extracellular] <-> Nitric oxide [periplasm]. nitric oxide transport via diffusion (extracellular to periplasm), encoded by phoE or ompF or ompN or ompC.
- Superoxide anion [extracellular] <-> Superoxide anion [periplasm]. superoxide anion transport via diffusion (extracellular to periplasm), encoded by ompN or ompC or phoE or ompF.
- O2 [extracellular] <-> O2 [periplasm]. oxygen transport via diffusion (extracellular to periplasm), encoded by phoE or ompF or ompN or ompC.
- octanoate (n-C8:0) [extracellular] <-> octanoate (n-C8:0) [periplasm]. Octanoate transport via diffusion (extracellular to periplasm), encoded by phoE or ompF or ompN or ompC.
- Ornithine [extracellular] <-> Ornithine [periplasm]. ornithine transport via diffusion (extracellular to periplasm), encoded by phoE or ompF or ompN or ompC.
- Orotate [extracellular] <-> Orotate [periplasm]. Orotate transport via diffusion (extracellular to periplasm), encoded by ompC or ompN or ompF or phoE.
- Phenylacetaldehyde [extracellular] <-> Phenylacetaldehyde [periplasm]. phenethylacetaldehyde transport via diffusion (extracellular to periplasm), encoded by phoE or ompF or ompN or ompC.
- Phenethylamine [extracellular] <-> Phenethylamine [periplasm]. phenethylamine transport via diffusion (extracellular to periplasm), encoded by phoE or ompF or ompN or ompC.
- L-Phenylalanine [extracellular] <-> L-Phenylalanine [periplasm]. L-phenylalanine transport via diffusion (extracellular to periplasm), encoded by phoE or ompF or ompN or ompC.
- Phosphate [extracellular] <-> Phosphate [periplasm]. phosphate transport via diffusion (extracellular to periplasm), encoded by phoE or ompF or ompN or ompC.
- (R)-Pantothenate [extracellular] <-> (R)-Pantothenate [periplasm]. Pantothenate transport via diffusion (extracellular to periplasm), encoded by phoE or ompF or ompN or ompC.
- Propanal [extracellular] <-> Propanal [periplasm]. propanal transport via diffusion (extracellular to periplasm), encoded by phoE or ompF or ompN or ompC.
- Propionate (n-C3:0) [extracellular] <-> Propionate (n-C3:0) [periplasm]. propionate transport via diffusion, encoded by ompN or ompF or ompC or phoE.
- Phenylpropanoate [extracellular] <-> Phenylpropanoate [periplasm]. 3-phenylpropionate transport via diffusion (extracellular to periplasm), encoded by phoE or ompF or ompN or ompC.
- Phosphonate [extracellular] <-> Phosphonate [periplasm]. Phosphonate transport via diffusion (extracellular to periplasm), encoded by phoE or ompF or ompN or ompC.
- L-Prolinylglycine [extracellular] <-> L-Prolinylglycine [periplasm]. L-Prolinylglycine transport via diffusion (extracellular to periplasm), encoded by phoE or ompF or ompN or ompC.
- L-Proline [extracellular] <-> L-Proline [periplasm]. L-proline transport via diffusion (extracellular to periplasm), encoded by ompN or ompC or phoE or ompF.
- psicoselysine [extracellular] <-> psicoselysine [periplasm]. psicoselysine transporter via diffusion (extracellular), encoded by ompC or ompN or phoE or ompF.
- O-Phospho-L-serine [extracellular] <-> O-Phospho-L-serine [periplasm]. phospho-L-serine transport via diffusion (extracellular to periplasm), encoded by phoE or ompF or ompN or ompC.
- Putrescine [extracellular] <-> Putrescine [periplasm]. putrescine transport via diffusion (extracellular to periplasm), encoded by phoE or ompF or ompN or ompC.
- Pyridoxamine [extracellular] <-> Pyridoxamine [periplasm]. pyridoxamine transport via diffusion (extracellular), encoded by ompC or ompF or ompN or phoE.
- Pyridoxine [extracellular] <-> Pyridoxine [periplasm]. pyridoxine transport via diffusion (extracellular), encoded by ompC or ompF or ompN or phoE.
- Pyridoxal [extracellular] <-> Pyridoxal [periplasm]. pyridoxal transport via diffusion (extracellular), encoded by ompC or ompF or ompN or phoE.
- Pyruvate [extracellular] <-> Pyruvate [periplasm]. pyruvate transport via diffusion (extracellular to periplasm), encoded by phoE or ompF or ompN or ompC.
- Quinate [extracellular] <-> Quinate [periplasm]. Quinate transport via diffusion (extracellular to periplasm), encoded by ompC or ompN or phoE or ompF.
- alpha-D-Ribose 5-phosphate [extracellular] <-> alpha-D-Ribose 5-phosphate [periplasm]. Ribose 5-phosphate transport via diffusion (extracellular to periplasm), encoded by phoE or ompF or ompN or ompC.
- D-Ribose [extracellular] <-> D-Ribose [periplasm]. ribose transport via diffusion (extracellular to periplasm), encoded by phoE or ompF or ompN or ompC.
- L-Rhamnose [extracellular] <-> L-Rhamnose [periplasm]. L-rhamnose transport via diffusion (extracellular to periplasm), encoded by ompC or phoE or ompF or ompN.
- D-Sorbitol [extracellular] <-> D-Sorbitol [periplasm]. D-sorbitol transport via diffusion (extracellular to periplasm), encoded by phoE or ompF or ompN or ompC.
- Selenate [extracellular] <-> Selenate [periplasm]. selenate transport via diffusion (extracellular to periplasm), encoded by ompN or ompF or ompC or phoE.
- L-Serine [extracellular] <-> L-Serine [periplasm]. L-serine transport via diffusion (extracellular to periplasm), encoded by phoE or ompF or ompN or ompC.
- Shikimate [extracellular] <-> Shikimate [periplasm]. shikimate transport via diffusion (extracellular to periplasm), encoded by phoE or ompF or ompN or ompC.
- selenite [extracellular] <-> selenite [periplasm]. selenite transport via diffusion (extracellular to periplasm), encoded by ompN or ompF or ompC or phoE.
- sulfur dioxide [extracellular] <-> sulfur dioxide [periplasm]. SO2 transport via diffusion (extracellular to periplasm), encoded by phoE or ompF or ompN or ompC.
- Sulfite [extracellular] <-> Sulfite [periplasm]. sulfite transport via diffusion (extracellular to periplasm), encoded by phoE or ompF or ompN or ompC.
- Sulfate [extracellular] <-> Sulfate [periplasm]. sulfate transport via diffusion (extracellular to periplasm), encoded by phoE or ompF or ompN or ompC.
- Spermidine [extracellular] <-> Spermidine [periplasm]. spermidine transport via diffusion (extracellular to periplasm), encoded by phoE or ompF or ompN or ompC.
- Succinate [extracellular] <-> Succinate [periplasm]. succinate transport via diffusion (extracellular to periplasm), encoded by phoE or ompF or ompN or ompC.
- Sucrose [extracellular] <-> Sucrose [periplasm]. sucrose transport transport via diffusion (extracellular to periplasm), encoded by phoE or ompF or ompN or ompC.
- sulfoacetate [extracellular] <-> sulfoacetate [periplasm]. sulfoaceate transport via diffusion (extracellular to periplasm), encoded by ompN or ompC or phoE or ompF.
- D-tartrate [extracellular] <-> D-tartrate [periplasm]. D-tartrate transport via diffusion (extracellular to periplasm), encoded by ompN or ompC or phoE or ompF.
- L-tartrate [extracellular] <-> L-tartrate [periplasm]. Tartrate transport via diffusion (extracellular to periplasm), encoded by phoE or ompF or ompN or ompC.
- Taurine [extracellular] <-> Taurine [periplasm]. taurine transport via diffusion (extracellular to periplasm), encoded by phoE or ompF or ompN or ompC.
- Thiocyanate [extracellular] <-> Thiocyanate [periplasm]. Thiocyanate transport via diffusion (extracellular to periplasm), encoded by phoE or ompF or ompN or ompC.
- Thymidine [extracellular] <-> Thymidine [periplasm]. thymidine transport via diffusion (extracellular to periplasm), encoded by phoE or ompF or ompN or ompC.
- Thiamin [extracellular] <-> Thiamin [periplasm]. Thiamine transport via diffusion (extracellular to periplasm), encoded by phoE or ompF or ompN or ompC.
- L-Threonine O-3-phosphate [extracellular] <-> L-Threonine O-3-phosphate [periplasm]. phospho-L-threonine transport via diffusion (extracellular to periplasm), encoded by phoE or ompF or ompN or ompC.
- L-Threonine [extracellular] <-> L-Threonine [periplasm]. L-threonine transport via diffusion (extracellular to periplasm), encoded by phoE or ompF or ompN or ompC.
- Thymine [extracellular] <-> Thymine [periplasm]. thymine transport via diffusion (extracellular to periplasm), encoded by ompF or ompN or ompC or phoE.
- Trimethylamine N-oxide [extracellular] <-> Trimethylamine N-oxide [periplasm]. Trimethylamine N-oxide transport via diffusion (extracellular to periplasm), encoded by phoE or ompF or ompN or ompC.
- trimethylamine [extracellular] <-> trimethylamine [periplasm]. Trimethylamine transport via diffusion (extracellular to periplasm), encoded by phoE or ompF or ompN or ompC.
- Trehalose [extracellular] <-> Trehalose [periplasm]. trehalose transport via diffusion (extracellular to periplasm), encoded by phoE or ompF or ompN or ompC.
- L-Tryptophan [extracellular] <-> L-Tryptophan [periplasm]. L-tryptophan transport via diffusion (extracellular to periplasm), encoded by phoE or ompF or ompN or ompC.
- Thiosulfate [extracellular] <-> Thiosulfate [periplasm]. thiosulfate transport via diffusion (extracellular to periplasm), encoded by phoE or ompF or ompN or ompC.
- tetracycline [extracellular] <-> tetracycline [periplasm]. Tetracycline transport via diffusion (extracellular to periplasm), encoded by ompN or ompC or ompF or phoE.
- tungstate [extracellular] <-> tungstate [periplasm]. tungstate transport via diffusion (extracellular to periplasm), encoded by ompC or ompN or phoE or ompF.
- Tyramine [extracellular] <-> Tyramine [periplasm]. tyramine transport via diffusion (extracellular to periplasm), encoded by phoE or ompF or ompN or ompC.
- Phosphotyrosine [extracellular] <-> Phosphotyrosine [periplasm]. phopho-L-tyrosine transport via diffusion (extracellular to periplasm), encoded by ompC or phoE or ompF or ompN.
- L-Tyrosine [extracellular] <-> L-Tyrosine [periplasm]. L-tyrosine transport via diffusion (extracellular to periplasm), encoded by phoE or ompF or ompN or ompC.
- UDP-N-acetyl-D-glucosamine [extracellular] <-> UDP-N-acetyl-D-glucosamine [periplasm]. UDP-N-acetyl-D-glucosamine transport via diffusion (extracellular to periplasm), encoded by phoE or ompF or ompN or ompC.
- UDP-N-acetyl-D-galactosamine [extracellular] <-> UDP-N-acetyl-D-galactosamine [periplasm]. UDP-N-acetyl-D-galactosamine transport via diffusion (extracellular to periplasm), encoded by phoE or ompF or ompN or ompC.
- UDPgalactose [extracellular] <-> UDPgalactose [periplasm]. UDPgalactose transport via diffusion (extracellular to periplasm), encoded by phoE or ompF or ompN or ompC.
- UDP-D-glucuronate [extracellular] <-> UDP-D-glucuronate [periplasm]. UDP-D-glucuronate transport via diffusion (extracellular to periplasm), encoded by phoE or ompF or ompN or ompC.
- UDPglucose [extracellular] <-> UDPglucose [periplasm]. UDPglucose transport via diffusion (extracellular to periplasm), encoded by phoE or ompF or ompN or ompC.
- UMP [extracellular] <-> UMP [periplasm]. UMP transport via diffusion (extracellular to periplasm), encoded by ompF or ompN or ompC or phoE.
- Uracil [extracellular] <-> Uracil [periplasm]. uracil transport via diffusion (extracellular to periplasm), encoded by phoE or ompF or ompN or ompC.
- Urea [extracellular] <-> Urea [periplasm]. Urea transport via diffusion (extracellular to periplasm), encoded by phoE or ompF or ompN or ompC.
- L-Valine [extracellular] <-> L-Valine [periplasm]. L-valine transport via diffusion (extracellular to periplasm), encoded by phoE or ompF or ompN or ompC.
- Xanthine [extracellular] <-> Xanthine [periplasm]. xanthine transport via diffusion (extracellular to periplasm), encoded by phoE or ompF or ompN or ompC.
- Xanthosine 5'-phosphate [extracellular] <-> Xanthosine 5'-phosphate [periplasm]. XMP transport via diffusion (extracellular to periplasm), encoded by phoE or ompF or ompN or ompC.
- Xanthosine [extracellular] <-> Xanthosine [periplasm]. xanthosine transport via diffusion (extracellular to periplasm), encoded by phoE or ompF or ompN or ompC.
- L-Xylulose [extracellular] <-> L-Xylulose [periplasm]. L-xylulose transport via diffusion (extracellular to periplasm), encoded by phoE or ompF or ompN or ompC.
- D-Xylose [extracellular] <-> D-Xylose [periplasm]. D-xylose transport via diffusion (extracellular to periplasm), encoded by phoE or ompF or ompN or ompC.
- Zinc [extracellular] <-> Zinc [periplasm]. zinc (Zn+2) transport via diffusion (extracellular to periplasm), encoded by phoE or ompF or ompN or ompC.

Subsystem: Transport, Outer Membrane Porin